Reactions with no subsystem in an organism or community that the file does not name (part 17 of 50)
Subsystem of ViNE_precursor (diCenzo-GC/ViNE_Reconstruction), a genome-scale metabolic model of an organism or community that the file does not name. It holds 8748 reactions and 7012 genes.

- BacteroidIIp_cpd00013 + BacteroidIIp_cpd00216 ⇌ BacteroidIIp_cpd00001 + BacteroidIIp_cpd08210 in the cytosol. 4-amino-4-deoxychorismate synthase, encoded by BacteroidIIp_smc04013.
- BacteroidIIp_cpd00001 + BacteroidIIp_cpd02012 ⇌ BacteroidIIp_cpd00060 + BacteroidIIp_cpd00047 in the cytosol. N-Formyl-L-methionine amidohydrolase, encoded by BacteroidIIp_smc01101.
- BacteroidIIp_cpd00001 + BacteroidIIp_cpd03518 ⇌ BacteroidIIp_cpd00067 + BacteroidIIp_cpd00047 + BacteroidIIp_cpd03519 in the cytosol. GTP cyclohydrolase - 2, encoded by BacteroidIIp_smc01005.
- BacteroidIIp_cpd00001 + BacteroidIIp_cpd00378 ⇌ BacteroidIIp_cpd00013 + BacteroidIIp_cpd00047 in the cytosol. Formamide amidohydrolase, encoded by BacteroidIIp_smc04290.
- BacteroidIIp_cpd00013 [extracellular space] ⇌ BacteroidIIp_cpd00013 [cytosol]. NH3 (ammonia) transport via diffusion, encoded by BacteroidIIp_smc03807.
- BacteroidIIp_cpd00001 + BacteroidIIp_cpd00007 + BacteroidIIp_cpd11340 ⇌ BacteroidIIp_cpd00013 + BacteroidIIp_cpd00025 + BacteroidIIp_cpd11341 in the cytosol. gamma-glutamylputrescine oxidoreductase, encoded by BacteroidIIp_smc01972.
- BacteroidIIp_cpd00067 + BacteroidIIp_cpd00001 + BacteroidIIp_cpd00015 + BacteroidIIp_cpd00117 ⇌ BacteroidIIp_cpd00020 + BacteroidIIp_cpd00982 + BacteroidIIp_cpd00013 in the cytosol. D Amino acid dehydrogenase, encoded by BacteroidIIp_smc03265 or BacteroidIIp_smc00797 or BacteroidIIp_smc03200.
- BacteroidIIp_cpd02711 ⇌ BacteroidIIp_cpd00020 + BacteroidIIp_cpd00102 in the cytosol. 2-dehydro-3-deoxyphosphogluconate aldolase, encoded by BacteroidIIp_smc03153.
- BacteroidIIp_cpd00020 + BacteroidIIp_cpd00346 → BacteroidIIp_cpd00067 + 2 BacteroidIIp_cpd00001 + BacteroidIIp_cpd02120 in the cytosol. Dihydrodipicolinate synthase, encoded by BacteroidIIp_smc02404.
- BacteroidIIp_cpd00001 + BacteroidIIp_cpd00053 + BacteroidIIp_cpd00103 → BacteroidIIp_cpd00023 + BacteroidIIp_cpd00012 + BacteroidIIp_cpd01982 in the cytosol. Amidophosphoribosyltransferase, encoded by BacteroidIIp_smc00554.
- BacteroidIIp_cpd00024 + BacteroidIIp_cpd00041 ⇌ BacteroidIIp_cpd00032 + BacteroidIIp_cpd00023 in the cytosol. Aspartate transaminase, encoded by BacteroidIIp_smc01578.
- BacteroidIIp_cpd00023 + BacteroidIIp_cpd02724 → BacteroidIIp_cpd00024 + BacteroidIIp_cpd02698 in the cytosol. N Succinyl L 2 6 diaminoheptanedioate 2 ocoglytarate, encoded by BacteroidIIp_Unknown_2.
- BacteroidIIp_cpd00024 + BacteroidIIp_cpd00807 ⇌ BacteroidIIp_cpd00023 + BacteroidIIp_cpd00930 in the cytosol. Histidinol-phosphate aminotransferase, encoded by BacteroidIIp_smc02393 or BacteroidIIp_smc00710 or BacteroidIIp_sma0387 or BacteroidIIp_smc03885.
- BacteroidIIp_cpd00024 + BacteroidIIp_cpd00066 ⇌ BacteroidIIp_cpd00023 + BacteroidIIp_cpd00143 in the cytosol. Phenylalanine transaminase, encoded by BacteroidIIp_smc02393 or BacteroidIIp_smc00710 or BacteroidIIp_sma0387 or BacteroidIIp_smc03885.
- BacteroidIIp_cpd00024 + BacteroidIIp_cpd00069 ⇌ BacteroidIIp_cpd00023 + BacteroidIIp_cpd00868 in the cytosol. Tyrosine transaminase, encoded by BacteroidIIp_smc04326 or BacteroidIIp_smc01578 or BacteroidIIp_smc00294 or BacteroidIIp_smc00387 or BacteroidIIp_smc02262 or BacteroidIIp_smb20039 or BacteroidIIp_smc01969 or BacteroidIIp_smc04386 or BacteroidIIp_smc03885 or BacteroidIIp_smc02393 or BacteroidIIp_smc00710 or BacteroidIIp_sma0387.
- BacteroidIIp_cpd00024 + BacteroidIIp_cpd00616 ⇌ BacteroidIIp_cpd00023 + BacteroidIIp_cpd00219 in the cytosol. Prephenate transaminase, encoded by BacteroidIIp_smc04326 or BacteroidIIp_smc01578 or BacteroidIIp_smc00294 or BacteroidIIp_smc00387 or BacteroidIIp_smc02262 or BacteroidIIp_smb20039 or BacteroidIIp_smc01969 or BacteroidIIp_smc04386.
- BacteroidIIp_cpd00024 + BacteroidIIp_cpd00322 ⇌ BacteroidIIp_cpd00023 + BacteroidIIp_cpd00508 in the cytosol. Isoleucine aminotransferase, encoded by BacteroidIIp_smc00042 or BacteroidIIp_smc02896.
- BacteroidIIp_cpd00024 + BacteroidIIp_cpd00156 ⇌ BacteroidIIp_cpd00023 + BacteroidIIp_cpd00123 in the cytosol. Valine aminotransferase, encoded by BacteroidIIp_smc00042 or BacteroidIIp_smc02896.
- BacteroidIIp_cpd00024 + BacteroidIIp_cpd00107 ⇌ BacteroidIIp_cpd00023 + BacteroidIIp_cpd00200 in the cytosol. Leucine aminotransferase, encoded by BacteroidIIp_smc00042 or BacteroidIIp_smc02896.
- BacteroidIIp_cpd00002 + BacteroidIIp_cpd00023 + BacteroidIIp_cpd11911 → BacteroidIIp_cpd00012 + BacteroidIIp_cpd00018 + BacteroidIIp_cpd12828 in the cytosol. L-Glutamyl-tRNA(Gln) synthetase, encoded by BacteroidIIp_smc03172.
- BacteroidIIp_cpd00002 + BacteroidIIp_cpd00023 + BacteroidIIp_cpd11912 → BacteroidIIp_cpd00012 + BacteroidIIp_cpd00018 + BacteroidIIp_cpd12227 in the cytosol. L-Glutamyl-tRNA(Glu) synthetase, encoded by BacteroidIIp_smc03172.
- BacteroidIIp_cpd00002 + BacteroidIIp_cpd00023 + BacteroidIIp_cpd00683 → BacteroidIIp_cpd00067 + BacteroidIIp_cpd00009 + BacteroidIIp_cpd00008 + BacteroidIIp_cpd00330 in the cytosol. Dihydrofolate synthase, encoded by BacteroidIIp_smc02763.
- BacteroidIIp_cpd00067 + BacteroidIIp_cpd00956 → BacteroidIIp_cpd00001 + BacteroidIIp_cpd00011 + BacteroidIIp_cpd02210 in the cytosol. Indole-3-glycerol phosphate synthase, encoded by BacteroidIIp_smc00236.
- BacteroidIIp_cpd00001 + BacteroidIIp_cpd00002 + BacteroidIIp_cpd00053 + BacteroidIIp_cpd02678 → 2 BacteroidIIp_cpd00067 + BacteroidIIp_cpd00009 + BacteroidIIp_cpd00008 + BacteroidIIp_cpd00023 + BacteroidIIp_cpd02826 in the cytosol. Phosphoribosylformylglycineamide synthase, encoded by BacteroidIIp_smc00494 and BacteroidIIp_smc00488 and BacteroidIIp_smc00493.
- BacteroidIIp_cpd00024 + BacteroidIIp_cpd03607 ⇌ BacteroidIIp_cpd00023 + BacteroidIIp_cpd03606 in the cytosol. Phosphoserine aminotransferase, encoded by BacteroidIIp_BacteroidIIp_Unknown_20.
- BacteroidIIp_cpd00002 + BacteroidIIp_cpd00023 + BacteroidIIp_cpd00084 → BacteroidIIp_cpd00067 + BacteroidIIp_cpd00009 + BacteroidIIp_cpd00008 + BacteroidIIp_cpd00506 in the cytosol. Glutamate--cysteine ligase, encoded by BacteroidIIp_smc00825.
- BacteroidIIp_cpd00067 + BacteroidIIp_cpd00219 → BacteroidIIp_cpd00001 + BacteroidIIp_cpd00011 + BacteroidIIp_cpd00143 in the cytosol. Prephenate dehydratase, encoded by BacteroidIIp_smc02899.
- BacteroidIIp_cpd00001 + BacteroidIIp_cpd00114 ⇌ BacteroidIIp_cpd02884 in the cytosol. IMP cyclohydrolase, encoded by BacteroidIIp_smc04088.
- BacteroidIIp_cpd02851 + BacteroidIIp_cpd00201 ⇌ BacteroidIIp_cpd00087 + BacteroidIIp_cpd02884 in the cytosol. Phosphoribosylaminoimidazolecarboxamide formyltransferase, encoded by BacteroidIIp_smc04088.
- BacteroidIIp_cpd00135 + BacteroidIIp_cpd00345 ⇌ BacteroidIIp_cpd00087 + BacteroidIIp_cpd00060 in the cytosol. B12-dependent methionine synthase, encoded by BacteroidIIp_smc03112.
- BacteroidIIp_cpd00002 + BacteroidIIp_cpd00060 + BacteroidIIp_cpd11918 → BacteroidIIp_cpd00012 + BacteroidIIp_cpd00018 + BacteroidIIp_cpd12105 in the cytosol. L-Methionyl-tRNA(Met) synthetase, encoded by BacteroidIIp_smc01192.
- BacteroidIIp_cpd12105 + BacteroidIIp_cpd00201 → BacteroidIIp_cpd00067 + BacteroidIIp_cpd00087 + BacteroidIIp_cpd12285 in the cytosol. L-Methionyl-tRNA formyltransferase, encoded by BacteroidIIp_smc01100.
- BacteroidIIp_cpd00067 + BacteroidIIp_cpd00020 + BacteroidIIp_cpd00056 → BacteroidIIp_cpd00011 + BacteroidIIp_cpd03049b in the cytosol. Acetolactone synthease   thiamine diphosphate acetaldehyde transferase, encoded by BacteroidIIp_smc01431 and (BacteroidIIp_smc01430).
- BacteroidIIp_cpd00094 + BacteroidIIp_cpd03049b ⇌ BacteroidIIp_cpd00056 + BacteroidIIp_cpd00498 in the cytosol. (S)-2-aceto-2-hydroxybutanoate synthase, encoded by BacteroidIIp_smc01431 and (BacteroidIIp_smc01430).
- BacteroidIIp_cpd03049p + BacteroidIIp_cpd00213 ⇌ BacteroidIIp_cpd00056 + BacteroidIIp_cpd00836 in the cytosol. Pyruvate dehydrogenase complex E1   Pyruvate dehydrogenase, encoded by BacteroidIIp_smc01031 and BacteroidIIp_smc01030.
- BacteroidIIp_cpd00056 + BacteroidIIp_cpd00668 ⇌ BacteroidIIp_cpd00020 + BacteroidIIp_cpd03049b in the cytosol. Acetolactate synthase, encoded by BacteroidIIp_smc01431 and (BacteroidIIp_smc01430).
- BacteroidIIp_cpd00024 + BacteroidIIp_cpd00117 ⇌ BacteroidIIp_cpd00020 + BacteroidIIp_cpd00186 in the cytosol. D-alanine transaminase, encoded by BacteroidIIp_sma0093 or BacteroidIIp_smc01047.
- BacteroidIIp_cpd00067 + BacteroidIIp_cpd00020 + BacteroidIIp_cpd00102 → BacteroidIIp_cpd00011 + BacteroidIIp_cpd08289 in the cytosol. 1-deoxy-D-xylulose-5-phosphate synthase, encoded by BacteroidIIp_smc00972.
- BacteroidIIp_cpd08289 + BacteroidIIp_cpd08449 → BacteroidIIp_cpd00067 + 2 BacteroidIIp_cpd00001 + BacteroidIIp_cpd00009 + BacteroidIIp_cpd00478 in the cytosol. Pyridoxine 5'-phosphate synthase, encoded by BacteroidIIp_smc01407.
- BacteroidIIp_cpd00001 + 2 BacteroidIIp_cpd00002 + BacteroidIIp_cpd00242 + BacteroidIIp_cpd00053 → 2 BacteroidIIp_cpd00067 + BacteroidIIp_cpd00009 + 2 BacteroidIIp_cpd00008 + BacteroidIIp_cpd00023 + BacteroidIIp_cpd00146 in the cytosol. Carbamoyl phosphate synthase, encoded by BacteroidIIp_smc01569 and BacteroidIIp_smc01215.
- BacteroidIIp_cpd00001 + BacteroidIIp_cpd00344 ⇌ BacteroidIIp_cpd00023 + BacteroidIIp_cpd00378 in the cytosol. N-Formimino-L-glutamate formiminohydrolase, encoded by BacteroidIIp_smb21164.
- BacteroidIIp_cpd00024 + BacteroidIIp_cpd00281 ⇌ BacteroidIIp_cpd00023 + BacteroidIIp_cpd00199 in the cytosol. 4 Aminobutanoate -- oxoglutarate aminotransferase, encoded by BacteroidIIp_smb21186.
- BacteroidIIp_cpd00023 ⇌ BacteroidIIp_cpd00186 in the cytosol. Glutamate racemase, encoded by BacteroidIIp_smc00483.
- BacteroidIIp_cpd00002 + BacteroidIIp_cpd00186 + BacteroidIIp_cpd00890 → BacteroidIIp_cpd00067 + BacteroidIIp_cpd00009 + BacteroidIIp_cpd00008 + BacteroidIIp_cpd00525 in the cytosol. UDP-N-acetylmuramoyl-L-alanyl-D-glutamate synthetase, encoded by BacteroidIIp_smc01864.
- BacteroidIIp_cpd00067 + BacteroidIIp_cpd02605 → BacteroidIIp_cpd00011 + BacteroidIIp_cpd00200 in the cytosol. 2-oxo-4-methyl-3-carboxypentanoate decarboxylation, encoded by BacteroidIIp_Spontaneous_2.
- BacteroidIIp_cpd00067 + BacteroidIIp_cpd00056 + BacteroidIIp_cpd00200 → BacteroidIIp_cpd00011 + BacteroidIIp_cpd14698 in the cytosol. 4-methyl-2-oxopentanoate dehydrogenase   1, encoded by BacteroidIIp_smc03201 and BacteroidIIp_smc03202.
- BacteroidIIp_cpd00213 + BacteroidIIp_cpd14698 ⇌ BacteroidIIp_cpd00056 + BacteroidIIp_cpd14699 in the cytosol. 4-methyl-2-oxopentanoate dehydrogenase   2, encoded by BacteroidIIp_smc03201 and BacteroidIIp_smc03202.
- BacteroidIIp_cpd00067 + BacteroidIIp_cpd00056 + BacteroidIIp_cpd00123 → BacteroidIIp_cpd00011 + BacteroidIIp_cpd14700 in the cytosol. 3-methyl-2-oxobutanoate dehydrogenase   1, encoded by BacteroidIIp_smc03201 and BacteroidIIp_smc03202.
- BacteroidIIp_cpd00213 + BacteroidIIp_cpd14700 ⇌ BacteroidIIp_cpd00056 + BacteroidIIp_cpd02700 in the cytosol. 3-methyl-2-oxobutanoate dehydrogenase   2, encoded by BacteroidIIp_smc03201 and BacteroidIIp_smc03202.
- BacteroidIIp_cpd00067 + BacteroidIIp_cpd00056 + BacteroidIIp_cpd00508 → BacteroidIIp_cpd00011 + BacteroidIIp_cpd14702 in the cytosol. 3-methyl-2-oxopentanoate dehydrogenase   1, encoded by BacteroidIIp_smc03201 and BacteroidIIp_smc03202.
- BacteroidIIp_cpd00213 + BacteroidIIp_cpd14702 ⇌ BacteroidIIp_cpd00056 + BacteroidIIp_cpd14703 in the cytosol. 3-methyl-2-oxopentanoate dehydrogenase   2, encoded by BacteroidIIp_smc03201 and BacteroidIIp_smc03202.
- BacteroidIIp_cpd00201 + BacteroidIIp_cpd02394 ⇌ BacteroidIIp_cpd00067 + BacteroidIIp_cpd00087 + BacteroidIIp_cpd02678 in the cytosol. Phosphoribosylglycinamide formyltransferase, encoded by BacteroidIIp_smc00614 or (BacteroidIIp_sma2141 and BacteroidIIp_Unknown_4).
- BacteroidIIp_cpd00067 + BacteroidIIp_cpd00031 + BacteroidIIp_cpd11421 → BacteroidIIp_cpd00001 + BacteroidIIp_cpd11420 + BacteroidIIp_cpd00295 in the cytosol. Ribonucleotide reductase: GDP, encoded by BacteroidIIp_smc01237.
- BacteroidIIp_cpd00001 + BacteroidIIp_cpd00282 ⇌ BacteroidIIp_cpd00067 + BacteroidIIp_cpd00343 in the cytosol. Dihydroorotase, encoded by BacteroidIIp_smc02166.
- BacteroidIIp_cpd00067 + BacteroidIIp_cpd00810 → BacteroidIIp_cpd00011 + BacteroidIIp_cpd00091 in the cytosol. Orotidine 51-phosphate decarboxylase, encoded by BacteroidIIp_smc00412.
- BacteroidIIp_cpd02968 + BacteroidIIp_cpd00286 ⇌ BacteroidIIp_cpd00091 + BacteroidIIp_cpd03494 in the cytosol. Phospho-N-acetylmuramoyl-pentapeptide-transferase, encoded by BacteroidIIp_smc01863.
- BacteroidIIp_cpd00286 + BacteroidIIp_cpd00043 ⇌ BacteroidIIp_cpd00091 + BacteroidIIp_cpd02745 in the cytosol. UDP-galactose:undecaprenyl-phosphate galactose phosphotransferase, encoded by BacteroidIIp_smb20946.
- BacteroidIIp_cpd00001 + BacteroidIIp_cpd00091 → BacteroidIIp_cpd00009 + BacteroidIIp_cpd00249 in the cytosol. Uridine 5 monophosphate phosphohydrolase, encoded by BacteroidIIp_smc04018 and BacteroidIIp_smc02063.
- BacteroidIIp_cpd00002 + BacteroidIIp_cpd00249 → BacteroidIIp_cpd00067 + BacteroidIIp_cpd00008 + BacteroidIIp_cpd00091 in the cytosol. Uridine 5'-phosphotransferase, encoded by BacteroidIIp_BacteroidIIp_Unknown_30.
- BacteroidIIp_cpd00067 + BacteroidIIp_cpd11421 + BacteroidIIp_cpd00096 → BacteroidIIp_cpd00001 + BacteroidIIp_cpd11420 + BacteroidIIp_cpd00533 in the cytosol. Ribonucleotide reductase: CDP, encoded by BacteroidIIp_smc01237.
- BacteroidIIp_cpd00001 + BacteroidIIp_cpd00002 + BacteroidIIp_cpd00053 + BacteroidIIp_cpd00062 → 2 BacteroidIIp_cpd00067 + BacteroidIIp_cpd00009 + BacteroidIIp_cpd00008 + BacteroidIIp_cpd00023 + BacteroidIIp_cpd00052 in the cytosol. CTP synthetase, encoded by BacteroidIIp_smc01025.
- BacteroidIIp_cpd00023 + BacteroidIIp_cpd00346 ⇌ BacteroidIIp_cpd00024 + BacteroidIIp_cpd02095 in the cytosol. Diaminobutyrate aminotransferase, encoded by BacteroidIIp_sma2400.
- BacteroidIIp_cpd00001 + BacteroidIIp_cpd00042 ⇌ BacteroidIIp_cpd00023 + BacteroidIIp_cpd01017 in the cytosol. glutathione hydralase, encoded by BacteroidIIp_smb20585.
- BacteroidIIp_cpd00001 + BacteroidIIp_cpd01017 ⇌ BacteroidIIp_cpd00033 + BacteroidIIp_cpd00084 in the cytosol. membrane alanyl aminopeptidase, encoded by BacteroidIIp_smc02825 or BacteroidIIp_sma1473 or BacteroidIIp_smc02370 or (BacteroidIIp_smb21002 or BacteroidIIp_smc00298) or BacteroidIIp_smc00585.
- BacteroidIIp_cpd00002 + BacteroidIIp_cpd00033 + BacteroidIIp_cpd11913 → BacteroidIIp_cpd00012 + BacteroidIIp_cpd00018 + BacteroidIIp_cpd12100 in the cytosol. L-Glycyl-tRNA(Gly) synthetase, encoded by BacteroidIIp_smc00851 and BacteroidIIp_smc00855.
- BacteroidIIp_cpd00002 + BacteroidIIp_cpd00033 + BacteroidIIp_cpd01982 → BacteroidIIp_cpd00067 + BacteroidIIp_cpd00009 + BacteroidIIp_cpd00008 + BacteroidIIp_cpd02394 in the cytosol. Phosphoribosylamine--glycine ligase, encoded by BacteroidIIp_smc00993.
- BacteroidIIp_cpd00067 + BacteroidIIp_cpd00001 + BacteroidIIp_cpd00356 → BacteroidIIp_cpd00013 + BacteroidIIp_cpd00358 in the cytosol. dCTP aminohydrolase, encoded by BacteroidIIp_smc02218.
- BacteroidIIp_cpd00001 + BacteroidIIp_cpd00358 → BacteroidIIp_cpd00067 + BacteroidIIp_cpd00012 + BacteroidIIp_cpd00299 in the cytosol. dUTP nucleotidohydrolase, encoded by BacteroidIIp_smc00461 or BacteroidIIp_smc01051.
- BacteroidIIp_cpd00067 + BacteroidIIp_cpd11492 + BacteroidIIp_cpd11464 → BacteroidIIp_cpd00011 + BacteroidIIp_cpd11493 + BacteroidIIp_cpd11486 in the cytosol. 3-oxohexanoyl-ACP synthase, encoded by BacteroidIIp_smc00574 and BacteroidIIp_smc00327.
- BacteroidIIp_cpdNFIM1 + BacteroidIIp_cpdNFIM5 ⇌ BacteroidIIp_cpd11493 + BacteroidIIp_cpdNFIM6 in the cytosol. Nod factor acyltransferase, encoded by BacteroidIIp_sma0869.
- BacteroidIIp_cpd00067 + BacteroidIIp_cpd11492 + BacteroidIIp_cpd11472 → BacteroidIIp_cpd00011 + BacteroidIIp_cpd11493 + BacteroidIIp_cpd11490 in the cytosol. 3-oxooctanoyl-ACP synthase, encoded by BacteroidIIp_smc00574 and BacteroidIIp_smc00327.
- BacteroidIIp_cpd00067 + BacteroidIIp_cpd11492 + BacteroidIIp_cpd11470 → BacteroidIIp_cpd00011 + BacteroidIIp_cpd11493 + BacteroidIIp_cpd11487 in the cytosol. 3-oxodecanoyl-ACP synthase, encoded by BacteroidIIp_smc00574 and BacteroidIIp_smc00327.
- BacteroidIIp_cpd00067 + BacteroidIIp_cpd11492 + BacteroidIIp_cpd11474 → BacteroidIIp_cpd00011 + BacteroidIIp_cpd11493 + BacteroidIIp_cpd11489 in the cytosol. 3-oxo-dodecanoyl-ACP synthase, encoded by BacteroidIIp_smc00574 and BacteroidIIp_smc00327.
- BacteroidIIp_cpd00067 + BacteroidIIp_cpd11492 + BacteroidIIp_cpd11466 → BacteroidIIp_cpd00011 + BacteroidIIp_cpd11493 + BacteroidIIp_cpd11485 in the cytosol. 3-oxohexadecanoyl-ACP synthase, encoded by BacteroidIIp_smc00574 and BacteroidIIp_smc00327.
- BacteroidIIp_cpd00067 + BacteroidIIp_cpd11492 + BacteroidIIp_cpd11476 → BacteroidIIp_cpd00011 + BacteroidIIp_cpd11493 + BacteroidIIp_cpd11570 in the cytosol. 3-oxooctadecanoyl-ACP synthase, encoded by BacteroidIIp_smc00574 and BacteroidIIp_smc00327.
- BacteroidIIp_cpd00067 + BacteroidIIp_cpd11492 + BacteroidIIp_cpd12489 → BacteroidIIp_cpd00011 + BacteroidIIp_cpd11493 + BacteroidIIp_cpdUS1 in the cytosol. beta-keto-cis-delta-5-dodecanoyl-ACP synthase, encoded by BacteroidIIp_smc00327.
- BacteroidIIp_cpd00067 + BacteroidIIp_cpd11492 + BacteroidIIp_cpdUS8 → BacteroidIIp_cpd00011 + BacteroidIIp_cpd11493 + BacteroidIIp_cpdUS9 in the cytosol. 3-oxo-cis-delta-9-hexadecenoyl-ACP synthase, encoded by BacteroidIIp_smc00574 and BacteroidIIp_smc00327.
- BacteroidIIp_cpd00067 + BacteroidIIp_cpd11492 + BacteroidIIp_cpdUS12 → BacteroidIIp_cpd00011 + BacteroidIIp_cpd11493 + BacteroidIIp_cpdUS13 in the cytosol. 3-oxo-cis-vaccenoyl-ACP synthase, encoded by BacteroidIIp_smc00574.
- BacteroidIIp_cpd00067 + BacteroidIIp_cpd11492 + BacteroidIIp_cpd11464a → BacteroidIIp_cpd00011 + BacteroidIIp_cpd11493 + BacteroidIIp_cpd11486a in the cytosol. 3-oxohexanoyl-ACP synthase VLCFA, encoded by BacteroidIIp_smc04273 and BacteroidIIp_smc04275.
- BacteroidIIp_cpd00067 + BacteroidIIp_cpd11492 + BacteroidIIp_cpd11472a → BacteroidIIp_cpd00011 + BacteroidIIp_cpd11493 + BacteroidIIp_cpd11490a in the cytosol. 3-oxooctanoyl-ACP synthase VLCFA, encoded by BacteroidIIp_smc04273 and BacteroidIIp_smc04275.
- BacteroidIIp_cpd00067 + BacteroidIIp_cpd11492 + BacteroidIIp_cpd11470a → BacteroidIIp_cpd00011 + BacteroidIIp_cpd11493 + BacteroidIIp_cpd11487a in the cytosol. 3-oxodecanoyl-ACP synthase VLCFA, encoded by BacteroidIIp_smc04273 and BacteroidIIp_smc04275.
- BacteroidIIp_cpd00067 + BacteroidIIp_cpd11492 + BacteroidIIp_cpd11474a → BacteroidIIp_cpd00011 + BacteroidIIp_cpd11493 + BacteroidIIp_cpd11489a in the cytosol. 3-oxo-dodecanoyl-ACP synthase VLCFA, encoded by BacteroidIIp_smc04273 and BacteroidIIp_smc04275.
- BacteroidIIp_cpd00067 + BacteroidIIp_cpd11492 + BacteroidIIp_cpd11466a → BacteroidIIp_cpd00011 + BacteroidIIp_cpd11493 + BacteroidIIp_cpd11485a in the cytosol. 3-oxohexadecanoyl-ACP synthase VLCFA, encoded by BacteroidIIp_smc04273 and BacteroidIIp_smc04275.
- BacteroidIIp_cpd00067 + BacteroidIIp_cpd11492 + BacteroidIIp_cpd11476a → BacteroidIIp_cpd00011 + BacteroidIIp_cpd11493 + BacteroidIIp_cpd11570a in the cytosol. 3-oxooctadecanoyl-ACP synthase VLCFA, encoded by BacteroidIIp_smc04273 and BacteroidIIp_smc04275.
- BacteroidIIp_cpd00067 + BacteroidIIp_cpd11492 + BacteroidIIp_cpd15268a → BacteroidIIp_cpd00011 + BacteroidIIp_cpd11493 + BacteroidIIp_cpdVLCFA1 in the cytosol. 3-oxo-C20-ACP synthase VLCFA, encoded by BacteroidIIp_smc04273 and BacteroidIIp_smc04275.
- BacteroidIIp_cpd00067 + BacteroidIIp_cpd11492 + BacteroidIIp_cpdVLCFA4 → BacteroidIIp_cpd00011 + BacteroidIIp_cpd11493 + BacteroidIIp_cpdVLCFA5 in the cytosol. 3-oxo-C22-ACP synthase VLCFA, encoded by BacteroidIIp_smc04273 and BacteroidIIp_smc04275.
- BacteroidIIp_cpd00067 + BacteroidIIp_cpd11492 + BacteroidIIp_cpdVLCFA8 → BacteroidIIp_cpd00011 + BacteroidIIp_cpd11493 + BacteroidIIp_cpdVLCFA9 in the cytosol. 3-oxo-C24-ACP synthase VLCFA, encoded by BacteroidIIp_smc04273 and BacteroidIIp_smc04275.
- BacteroidIIp_cpd00067 + BacteroidIIp_cpd11492 + BacteroidIIp_cpdVLCFA12 → BacteroidIIp_cpd00011 + BacteroidIIp_cpd11493 + BacteroidIIp_cpdVLCFA13 in the cytosol. 3-oxo-C26-ACP synthase VLCFA, encoded by BacteroidIIp_smc04273 and BacteroidIIp_smc04275.
- BacteroidIIp_cpd00067 + BacteroidIIp_cpd11492 + BacteroidIIp_cpdVLCFA16 → BacteroidIIp_cpd00011 + BacteroidIIp_cpd11493 + BacteroidIIp_cpdVLCFA17 in the cytosol. 3-oxo-C28-ACP synthase VLCFA, encoded by BacteroidIIp_smc04273 and BacteroidIIp_smc04275.
- BacteroidIIp_cpd00080 + BacteroidIIp_cpdPG4 ⇌ BacteroidIIp_cpd00067 + BacteroidIIp_cpd00046 + BacteroidIIp_cpdPG5 in the cytosol. Phosphatidylglycerol synthase (C32:1), encoded by BacteroidIIp_smc00601.
- BacteroidIIp_cpd00080 + BacteroidIIp_cpdPG10 ⇌ BacteroidIIp_cpd00067 + BacteroidIIp_cpd00046 + BacteroidIIp_cpdPG11 in the cytosol. Phosphatidylglycerol synthase (C32:0), encoded by BacteroidIIp_smc00601.
- BacteroidIIp_cpd00080 + BacteroidIIp_cpdPG16 ⇌ BacteroidIIp_cpd00067 + BacteroidIIp_cpd00046 + BacteroidIIp_cpdPG17 in the cytosol. Phosphatidylglycerol synthase (C34:2), encoded by BacteroidIIp_smc00601.
- BacteroidIIp_cpd00080 + BacteroidIIp_cpdPG20 ⇌ BacteroidIIp_cpd00067 + BacteroidIIp_cpd00046 + BacteroidIIp_cpdPG21 in the cytosol. Phosphatidylglycerol synthase (C34:1), encoded by BacteroidIIp_smc00601.
- BacteroidIIp_cpd00080 + BacteroidIIp_cpdPG24 ⇌ BacteroidIIp_cpd00067 + BacteroidIIp_cpd00046 + BacteroidIIp_cpdPG25 in the cytosol. Phosphatidylglycerol synthase (C34:1 2), encoded by BacteroidIIp_smc00601.
- BacteroidIIp_cpd00080 + BacteroidIIp_cpdPG36 ⇌ BacteroidIIp_cpd00067 + BacteroidIIp_cpd00046 + BacteroidIIp_cpdPG37 in the cytosol. Phosphatidylglycerol synthase (C36:2), encoded by BacteroidIIp_smc00601.
- BacteroidIIp_cpd08288 ⇌ BacteroidIIp_cpd00046 + BacteroidIIp_cpd08301 in the cytosol. MECDP-synthase, encoded by BacteroidIIp_smc01040.
- BacteroidIIp_cpdPG16 + BacteroidIIp_cpd00098 ⇌ BacteroidIIp_cpd00067 + BacteroidIIp_cpd00046 + BacteroidIIp_cpdPC1 in the cytosol. Phosphatidylcholine synthase (34:2), encoded by BacteroidIIp_smc00247.
- BacteroidIIp_cpdPG20 + BacteroidIIp_cpd00098 ⇌ BacteroidIIp_cpd00067 + BacteroidIIp_cpd00046 + BacteroidIIp_cpdPC2 in the cytosol. Phosphatidylcholine synthase (34:1), encoded by BacteroidIIp_smc00247.
- BacteroidIIp_cpdPG36 + BacteroidIIp_cpd00098 ⇌ BacteroidIIp_cpd00067 + BacteroidIIp_cpd00046 + BacteroidIIp_cpdPC6 in the cytosol. Phosphatidylcholine synthase (36:2), encoded by BacteroidIIp_smc00247.
- BacteroidIIp_cpd00001 + BacteroidIIp_cpd00046 → BacteroidIIp_cpd00009 + BacteroidIIp_cpd00367 in the cytosol. Cytidine 5 monophosphate phosphohydrolase, encoded by BacteroidIIp_smc04018 and BacteroidIIp_smc02063.
- BacteroidIIp_cpd00067 + BacteroidIIp_cpd00001 + BacteroidIIp_cpd00367 → BacteroidIIp_cpd00013 + BacteroidIIp_cpd00249 in the cytosol. Cytidine aminohydrolase, encoded by BacteroidIIp_smc04124.
- BacteroidIIp_cpd00067 + BacteroidIIp_cpd00081 + BacteroidIIp_cpd00026 ⇌ BacteroidIIp_cpd00001 + BacteroidIIp_cpd08358 in the cytosol. UDP-sulfoguinovose synthase, encoded by BacteroidIIp_smc03961.
- 100 BacteroidIIp_cpd00001 + 100 BacteroidIIp_cpd00002 + 31.05 BacteroidIIp_cpd00241 + 18.95 BacteroidIIp_cpd00115 + 31.05 BacteroidIIp_cpd00356 + 18.95 BacteroidIIp_cpd00357 → 100 BacteroidIIp_cpd00067 + 100 BacteroidIIp_cpd00009 + 100 BacteroidIIp_cpd00008 + 100 BacteroidIIp_cpd00012 + BacteroidIIp_cpd11461 in the cytosol. DNA synthesis and partitioning, encoded by (BacteroidIIp_smc02789) and BacteroidIIp_smc01375 and BacteroidIIp_smc02905 and BacteroidIIp_smc01190 and BacteroidIIp_smc00415 and BacteroidIIp_smc00586 and BacteroidIIp_smc02802 and BacteroidIIp_smc00561 and BacteroidIIp_smc01567 and BacteroidIIp_smc02857 and BacteroidIIp_smc01142 and BacteroidIIp_smc01233 and (BacteroidIIp_smc00018 or BacteroidIIp_smc02327 or BacteroidIIp_smc00867) and (BacteroidIIp_smc02850) and BacteroidIIp_smc01878 and BacteroidIIp_smc01231 and BacteroidIIp_smc02782 and BacteroidIIp_smc01761 and BacteroidIIp_smc01018 and BacteroidIIp_smc01364 and BacteroidIIp_smc00617 and BacteroidIIp_smc01167 and BacteroidIIp_smc02496 and BacteroidIIp_smc02800 and BacteroidIIp_smc02801.
- BacteroidIIp_cpd08358 + BacteroidIIp_cpdSL1 ⇌ BacteroidIIp_cpd00067 + BacteroidIIp_cpd00014 + BacteroidIIp_cpdSL2 in the cytosol. Sulfoquinovosyldiacylglycerol lipid biosynthesis (32:1), encoded by BacteroidIIp_smc04081 and BacteroidIIp_smc03963.
- BacteroidIIp_cpd08358 + BacteroidIIp_cpdSL3 ⇌ BacteroidIIp_cpd00067 + BacteroidIIp_cpd00014 + BacteroidIIp_cpdSL4 in the cytosol. Sulfoquinovosyldiacylglycerol  biosynthesis (32:0), encoded by BacteroidIIp_smc04081 and BacteroidIIp_smc03963.
- BacteroidIIp_cpd08358 + BacteroidIIp_cpdSL5 ⇌ BacteroidIIp_cpd00067 + BacteroidIIp_cpd00014 + BacteroidIIp_cpdSL6 in the cytosol. Sulfoquinovosyldiacylglycerol  biosynthesis (34:2), encoded by BacteroidIIp_smc04081 and BacteroidIIp_smc03963.
- BacteroidIIp_cpd08358 + BacteroidIIp_cpdSL7 ⇌ BacteroidIIp_cpd00067 + BacteroidIIp_cpd00014 + BacteroidIIp_cpdSL8 in the cytosol. Sulfoquinovosyldiacylglycerol  biosynthesis (34:1), encoded by BacteroidIIp_smc04081 and BacteroidIIp_smc03963.
- BacteroidIIp_cpd08358 + BacteroidIIp_cpdSL9 ⇌ BacteroidIIp_cpd00067 + BacteroidIIp_cpd00014 + BacteroidIIp_cpdSL10 in the cytosol. Sulfoquinovosyldiacylglycerol  biosynthesis (34:1 2), encoded by BacteroidIIp_smc04081 and BacteroidIIp_smc03963.
- BacteroidIIp_cpd08358 + BacteroidIIp_cpdSL15 ⇌ BacteroidIIp_cpd00067 + BacteroidIIp_cpd00014 + BacteroidIIp_cpdSL16 in the cytosol. Sulfoquinovosyldiacylglycerol  biosynthesis (35:2), encoded by BacteroidIIp_smc04081 and BacteroidIIp_smc03963.
- BacteroidIIp_cpd08358 + BacteroidIIp_cpdSL18 ⇌ BacteroidIIp_cpd00067 + BacteroidIIp_cpd00014 + BacteroidIIp_cpdSL19 in the cytosol. Sulfoquinovosyldiacylglycerol  biosynthesis (36:2), encoded by BacteroidIIp_smc04081 and BacteroidIIp_smc03963.
- BacteroidIIp_cpd08358 + BacteroidIIp_cpdSL23 ⇌ BacteroidIIp_cpd00067 + BacteroidIIp_cpd00014 + BacteroidIIp_cpdSL24 in the cytosol. Sulfoquinovosyldiacylglycerol  biosynthesis (36:1), encoded by BacteroidIIp_smc04081 and BacteroidIIp_smc03963.
- BacteroidIIp_cpd00037 + BacteroidIIp_cpd03494 ⇌ BacteroidIIp_cpd00067 + BacteroidIIp_cpd00014 + BacteroidIIp_cpd03495 in the cytosol. UDP-diphospho-muramoylpentapeptide beta-N-acetylglucosaminyltransferase, encoded by BacteroidIIp_smc01866.
- BacteroidIIp_cpd02835 + BacteroidIIp_cpd02930 ⇌ BacteroidIIp_cpd00067 + BacteroidIIp_cpd00014 + BacteroidIIp_cpd03002 in the cytosol. Lipid-A-disaccharide synthase, encoded by BacteroidIIp_smc02089.
- BacteroidIIp_cpd00026 + BacteroidIIp_cpd02745 ⇌ BacteroidIIp_cpd00067 + BacteroidIIp_cpd00014 + BacteroidIIp_cpdEPSi2 in the cytosol. EPSI Glucosyltransferase 1, encoded by BacteroidIIp_smb20957.
- BacteroidIIp_cpd00026 + BacteroidIIp_cpdEPSi2 ⇌ BacteroidIIp_cpd00067 + BacteroidIIp_cpd00014 + BacteroidIIp_cpdEPSi3 in the cytosol. EPSI Glucosyltransferase 2, encoded by BacteroidIIp_smb20956.
- BacteroidIIp_cpd00026 + BacteroidIIp_cpdEPSi4 ⇌ BacteroidIIp_cpd00067 + BacteroidIIp_cpd00014 + BacteroidIIp_cpdEPSi5 in the cytosol. EPSI Glucosyltransferase 3, encoded by BacteroidIIp_smb20958.
- BacteroidIIp_cpd00026 + BacteroidIIp_cpdEPSi5 ⇌ BacteroidIIp_cpd00067 + BacteroidIIp_cpd00014 + BacteroidIIp_cpdEPSi6 in the cytosol. EPSI Glucosyltransferase 4, encoded by BacteroidIIp_smb20959.
- BacteroidIIp_cpd00026 + BacteroidIIp_cpdEPSi6 ⇌ BacteroidIIp_cpd00067 + BacteroidIIp_cpd00014 + BacteroidIIp_cpdEPSi7 in the cytosol. EPSI Glucosyltransferase 5, encoded by BacteroidIIp_smb20948.
- BacteroidIIp_cpd00026 + BacteroidIIp_cpdEPSi7 ⇌ BacteroidIIp_cpd00067 + BacteroidIIp_cpd00014 + BacteroidIIp_cpdEPSi8 in the cytosol. EPSI Glucosyltransferase 6, encoded by BacteroidIIp_smb21690.
- BacteroidIIp_cpd00026 + BacteroidIIp_cpdEPSi9 ⇌ BacteroidIIp_cpd00067 + BacteroidIIp_cpd00014 + BacteroidIIp_cpdEPSi10 in the cytosol. EPSI Glucosyltransferase 7, encoded by BacteroidIIp_Unknown_6.
- BacteroidIIp_cpd00043 + BacteroidIIp_cpdEPSIIn_1 ⇌ BacteroidIIp_cpd00067 + BacteroidIIp_cpd00014 + BacteroidIIp_cpdEPSIIi1 in the cytosol. EPSII Galactosyltransferase, encoded by BacteroidIIp_smb21320 and BacteroidIIp_smb21313.
- BacteroidIIp_cpd00026 + BacteroidIIp_cpdEPSIIi1 ⇌ BacteroidIIp_cpd00067 + BacteroidIIp_cpd00014 + BacteroidIIp_cpdEPSIIi2 in the cytosol. EPSII Glucosyltransferase, encoded by BacteroidIIp_smb21320 and BacteroidIIp_smb21318 and BacteroidIIp_smb21311 and BacteroidIIp_smb21308.
- 2 BacteroidIIp_cpd00037 ⇌ 2 BacteroidIIp_cpd00067 + 2 BacteroidIIp_cpd00014 + BacteroidIIp_cpdNFIM2 in the cytosol. N-acetylglucosaminyltransferase  disaccharide, encoded by BacteroidIIp_sma0866.
- BacteroidIIp_cpd00037 + BacteroidIIp_cpdNFIM2 ⇌ BacteroidIIp_cpd00067 + BacteroidIIp_cpd00014 + BacteroidIIp_cpdNFIM3 in the cytosol. N-acetylglucosaminyltransferase  trisaccharide, encoded by BacteroidIIp_sma0866.
- BacteroidIIp_cpd00037 + BacteroidIIp_cpdNFIM3 ⇌ BacteroidIIp_cpd00067 + BacteroidIIp_cpd00014 + BacteroidIIp_cpdNFIM4 in the cytosol. N-acetylglucosaminyltransferase  tetrasaccharide, encoded by BacteroidIIp_sma0866.
- BacteroidIIp_cpd00079 + BacteroidIIp_cpd00026 ⇌ BacteroidIIp_cpd00067 + BacteroidIIp_cpd00014 + BacteroidIIp_cpd00523 in the cytosol. UDPglucose D glucose 6 phosphate 1 alpha D glucosyltransferase, encoded by BacteroidIIp_sma0233.
- BacteroidIIp_cpd00067 + BacteroidIIp_cpd11421 + BacteroidIIp_cpd00014 → BacteroidIIp_cpd00001 + BacteroidIIp_cpd11420 + BacteroidIIp_cpd00978 in the cytosol. Ribonucleotide reductase: UDP, encoded by BacteroidIIp_smc01237.
- 100 BacteroidIIp_cpd00001 + 121.91 BacteroidIIp_cpd00002 + 28.09 BacteroidIIp_cpd00038 + 21.91 BacteroidIIp_cpd00062 + 28.09 BacteroidIIp_cpd00052 → 100 BacteroidIIp_cpd00067 + 100 BacteroidIIp_cpd00009 + 100 BacteroidIIp_cpd00008 + 100 BacteroidIIp_cpd00012 + BacteroidIIp_cpd11613 in the cytosol. RNA transcription, encoded by BacteroidIIp_smc01285 and BacteroidIIp_smc01317 and BacteroidIIp_smc01316 and BacteroidIIp_smc02408 and BacteroidIIp_smc01563 and (BacteroidIIp_smc01218 or BacteroidIIp_sma0149) and BacteroidIIp_smc02912 and BacteroidIIp_smc01778 and BacteroidIIp_smc01322 and BacteroidIIp_smc02796 and BacteroidIIp_smc02700.
- BacteroidIIp_cpd03495 + BacteroidIIp_cpd15666 ⇌ BacteroidIIp_cpd00067 + BacteroidIIp_cpd02229 + BacteroidIIp_cpd15665 in the cytosol. Peptidoglycan subunit flippase and addition, encoded by BacteroidIIp_smc01334 and BacteroidIIp_smc01123.
- 2 BacteroidIIp_cpd00067 + BacteroidIIp_cpd00001 + BacteroidIIp_cpd01720 → BacteroidIIp_cpd00011 + BacteroidIIp_cpd00013 + BacteroidIIp_cpd00085 in the cytosol. 3-ureidopropanoate amidohydrolase, encoded by BacteroidIIp_smc01820.
- BacteroidIIp_cpd00002 + BacteroidIIp_cpd00085 + BacteroidIIp_cpd00408 → BacteroidIIp_cpd00067 + BacteroidIIp_cpd00012 + BacteroidIIp_cpd00018 + BacteroidIIp_cpd00644 in the cytosol. Pantoate--beta-alanine ligase, encoded by BacteroidIIp_smc01880.
- BacteroidIIp_cpd00067 + BacteroidIIp_cpd00041 → BacteroidIIp_cpd00011 + BacteroidIIp_cpd00085 in the cytosol. L-Aspartate 1-carboxy-lyase, encoded by BacteroidIIp_Unknown_7.
- BacteroidIIp_cpd00035 + BacteroidIIp_cpd00191 ⇌ BacteroidIIp_cpd00020 + BacteroidIIp_cpd00085 in the cytosol. L Alanine 3 oxopropanoate aminotransferase, encoded by BacteroidIIp_smc04388 or BacteroidIIp_smc01534.
- BacteroidIIp_cpd00040 + BacteroidIIp_cpd00035 ⇌ BacteroidIIp_cpd00020 + BacteroidIIp_cpd00033 in the cytosol. L-alanine--glyoxylate aminotransferase, encoded by BacteroidIIp_sma1495.
- BacteroidIIp_cpd00945 ⇌ BacteroidIIp_cpd00020 + BacteroidIIp_cpd00102 in the cytosol. 2-dehydro-3-deoxy-6-phosphogalactonate aldolase, encoded by BacteroidIIp_smc00882.
- BacteroidIIp_cpd00020 + BacteroidIIp_cpd00281 ⇌ BacteroidIIp_cpd00035 + BacteroidIIp_cpd00199 in the cytosol. 4 Aminobutanoate -- pyruvate aminotransferase, encoded by BacteroidIIp_smc04388 or BacteroidIIp_smc01534.
- BacteroidIIp_cpd00035 ⇌ BacteroidIIp_cpd00117 in the cytosol. L-alanine racemase, encoded by BacteroidIIp_smc00557.
- BacteroidIIp_cpd00002 + 2 BacteroidIIp_cpd00117 → BacteroidIIp_cpd00067 + BacteroidIIp_cpd00009 + BacteroidIIp_cpd00008 + BacteroidIIp_cpd00731 in the cytosol. D-alanine--D-alanine ligase, encoded by BacteroidIIp_smc01871.
- BacteroidIIp_cpd00067 + BacteroidIIp_cpd02666 → BacteroidIIp_cpd00011 + BacteroidIIp_cpd00834 in the cytosol. Phosphopantothenoylcysteine decarboxylase, encoded by BacteroidIIp_smc01161.
- 2 BacteroidIIp_cpd00067 + BacteroidIIp_cpd00103 + BacteroidIIp_cpd02333 → BacteroidIIp_cpd00011 + BacteroidIIp_cpd00012 + BacteroidIIp_cpd00873 in the cytosol. Nicotinate-nucleotide pyrophosphorylase, encoded by BacteroidIIp_smc02598.
- BacteroidIIp_cpd00873 + BacteroidIIp_cpd01997 ⇌ BacteroidIIp_cpd00067 + BacteroidIIp_cpd00218 + BacteroidIIp_cpd02904 in the cytosol. Nicotinate-nucleotide---dimethylbenzimidazole phosphoribosyltransferase, encoded by BacteroidIIp_smc04214.
- BacteroidIIp_cpd00001 + BacteroidIIp_cpd00347 ⇌ BacteroidIIp_cpd00067 + BacteroidIIp_cpd00201 in the cytosol. 5 10-Methenyltetrahydrofolate-5 hydrolasede, encoded by BacteroidIIp_smc03059 or BacteroidIIp_smc02604.
- BacteroidIIp_cpd00067 + BacteroidIIp_cpd00001 + BacteroidIIp_cpd00957 → BacteroidIIp_cpd00013 + BacteroidIIp_cpd00931 in the cytosol. Diaminohydroxyphosphoribosylaminopyrimidine deaminase, encoded by BacteroidIIp_smc01772.
- BacteroidIIp_cpd00067 + 2 BacteroidIIp_cpd02656 → BacteroidIIp_cpd02882 + BacteroidIIp_cpd00220 in the cytosol. Riboflavin synthase, encoded by BacteroidIIp_smc01773.
- BacteroidIIp_cpd00067 + BacteroidIIp_cpd00002 + BacteroidIIp_cpd00050 → BacteroidIIp_cpd00015 + BacteroidIIp_cpd00012 in the cytosol. FMN adenylyltransferase, encoded by BacteroidIIp_smc00909.
- BacteroidIIp_cpd00015 + BacteroidIIp_cpd00129 → BacteroidIIp_cpd00982 + BacteroidIIp_cpd02431 in the cytosol. Proline dehydrogenase, encoded by BacteroidIIp_smc02181.
- BacteroidIIp_cpd00982 + BacteroidIIp_cpd15560 → BacteroidIIp_cpd00067 + BacteroidIIp_cpd00015 + BacteroidIIp_cpd15561 in the cytosol. FADH2 dependent ubiquinone reduction, no gene assigned.
- BacteroidIIp_cpd00982 + BacteroidIIp_cpd01966 ⇌ BacteroidIIp_cpd00067 + BacteroidIIp_cpd00015 + BacteroidIIp_cpd01882 in the cytosol. Isovaleryl-CoA dehydrogenase, encoded by BacteroidIIp_smb21121.
- BacteroidIIp_cpd00067 + BacteroidIIp_cpd00015 + BacteroidIIp_cpd00134 ⇌ BacteroidIIp_cpd00982 + BacteroidIIp_cpd03126 in the cytosol. Hexadecanoyl-CoA dehydrogenase, encoded by BacteroidIIp_smc02229.
- BacteroidIIp_cpd00982 + BacteroidIIp_cpd02187 → BacteroidIIp_cpd00067 + BacteroidIIp_cpd00015 + BacteroidIIp_cpd00481 in the cytosol. Isobutyryl-CoA dehydrogenase, encoded by BacteroidIIp_smb20753.
- BacteroidIIp_cpd00067 + BacteroidIIp_cpd00015 + BacteroidIIp_cpd01695 ⇌ BacteroidIIp_cpd00982 + BacteroidIIp_cpd03127 in the cytosol. Tetradecanoyl-CoA dehydrogenase, encoded by BacteroidIIp_smc02229.
- BacteroidIIp_cpd00982 + BacteroidIIp_cpd02125 → BacteroidIIp_cpd00067 + BacteroidIIp_cpd00015 + BacteroidIIp_cpd00760 in the cytosol. 2-methyl-butanoyl-CoA dehydrogenase, encoded by BacteroidIIp_smb20753.
- BacteroidIIp_cpd00067 + BacteroidIIp_cpd00015 + BacteroidIIp_cpd01260 ⇌ BacteroidIIp_cpd00982 + BacteroidIIp_cpd02060 in the cytosol. Dodecanoyl-CoA dehydrogenase, encoded by BacteroidIIp_smc02229.
- BacteroidIIp_cpd00067 [cytosol] + BacteroidIIp_cpd00982 [cytosol] + BacteroidIIp_cpd00209 [cytosol] → BacteroidIIp_cpd00001 [cytosol] + BacteroidIIp_cpd00015 [cytosol] + 2 BacteroidIIp_cpd00067 [compartment p] + BacteroidIIp_cpd00075 [cytosol]. Nitrate reductase cytoplasm, encoded by BacteroidIIp_smb20986.
- BacteroidIIp_cpd11478 ⇌ BacteroidIIp_cpd00001 + BacteroidIIp_cpd11465 in the cytosol. (R)-3-hydroxy-butanoyl-ACP dehydratase, encoded by BacteroidIIp_smc02092.
- BacteroidIIp_cpd11479 ⇌ BacteroidIIp_cpd00001 + BacteroidIIp_cpd11473 in the cytosol. (R)-3-hydroxy-hexanoyl-ACP dehydratase, encoded by BacteroidIIp_smc02092 or BacteroidIIp_smc00328.
- BacteroidIIp_cpd11483 ⇌ BacteroidIIp_cpd00001 + BacteroidIIp_cpd11471 in the cytosol. (R)-3-hydroxy-octanoyl-ACP dehydratase, encoded by BacteroidIIp_smc02092 or BacteroidIIp_smc00328.
- BacteroidIIp_cpd11482 ⇌ BacteroidIIp_cpd00001 + BacteroidIIp_cpd11475 in the cytosol. (R)-3-hydroxy-decanoyl-ACP dehydratase, encoded by BacteroidIIp_smc02092 or BacteroidIIp_smc00328.
- BacteroidIIp_cpd11480 ⇌ BacteroidIIp_cpd00001 + BacteroidIIp_cpd11469 in the cytosol. (R)-3-hydroxy-dodecanoyl-ACP dehydratase, encoded by BacteroidIIp_smc02092 or BacteroidIIp_smc00328.
- BacteroidIIp_cpd11484 ⇌ BacteroidIIp_cpd00001 + BacteroidIIp_cpd11467 in the cytosol. (R)-3-hydroxy-tetradecanoyl-ACP dehydratase, encoded by BacteroidIIp_smc02092 or BacteroidIIp_smc00328.
- BacteroidIIp_cpd11481 ⇌ BacteroidIIp_cpd00001 + BacteroidIIp_cpd11477 in the cytosol. (R)-3-hydroxy-hexadecanoyl-ACP dehydratase, encoded by BacteroidIIp_smc02092 or BacteroidIIp_smc00328.
- BacteroidIIp_cpd11571 ⇌ BacteroidIIp_cpd00001 + BacteroidIIp_cpd11572 in the cytosol. (R)-3-hydroxy-octadecanoyl-ACP dehydratase, encoded by BacteroidIIp_smc02092 or BacteroidIIp_smc00328.
- BacteroidIIp_cpdUS2 ⇌ BacteroidIIp_cpd00001 + BacteroidIIp_cpdUS3 in the cytosol. 3-hydroxy-cis-delta-5-dodecenoyl-ACP dehydratase, encoded by BacteroidIIp_smc02092.
- BacteroidIIp_cpdUS6 ⇌ BacteroidIIp_cpd00001 + BacteroidIIp_cpdUS7 in the cytosol. 3-oxo-cis-delta-7-tetradecenoyl-ACP dehydratase, encoded by BacteroidIIp_smc02092.
- BacteroidIIp_cpdUS10 ⇌ BacteroidIIp_cpd00001 + BacteroidIIp_cpdUS11 in the cytosol. 3-hydroxy-cis-delta-9-hexadecenoyl-ACP dehydratase, encoded by BacteroidIIp_smc02092.
- BacteroidIIp_cpdUS14 ⇌ BacteroidIIp_cpd00001 + BacteroidIIp_cpdUS15 in the cytosol. 3-hydroxy-cis-vaccenoyl-ACP dehydratase, encoded by BacteroidIIp_smc02092.
- BacteroidIIp_cpd11478a ⇌ BacteroidIIp_cpd00001 + BacteroidIIp_cpd11465a in the cytosol. (R)-3-hydroxy-butanoyl-ACP dehydratase VLCFA, encoded by BacteroidIIp_smc04277 or BacteroidIIp_smc02092.